Lactobacillus oris PB013-T2-3 (Tjmoutinho/Lactobacillus): Histidine metabolism
Organism: Limosilactobacillus oris
4 reactions and 5 genes.
The model file names no subsystems; reactions are grouped by the subsystem or pathway that their identifiers have in BiGG, VMH, KEGG or MetaCyc, so a group may be only a fragment of its pathway.

reaction | equation | compartment | EC | gene rule | PMID
beta-Alanyl-N(pai)-methyl-L-histidine hydrolase | H2O + Anserine <-> beta-Alanine + 1-Methylhistidine | cytosol | 3.4.13.20, 3.4.13.5 | 908339_._3_._peg_._1941 | -
N-Formyl-L-aspartate amidohydrolase | H2O + N-Formyl-L-aspartate <-> L-Aspartate + Formate | cytosol | 3.5.1.15, 3.5.1.8 | 908339_._3_._peg_._316 or 908339_._3_._peg_._770 | -
N-Formimino-L-glutamate formiminohydrolase | L-Glutamate + Formamide -> H2O + N-Formimino-L-glutamate | cytosol | 3.5.3.8 | 908339_._3_._peg_._1014 | -
5-Formiminotetrahydrofolate:L-glutamate N-formiminotransferase | L-Glutamate + 5-Formiminotetrahydrofolate <-> Tetrahydrofolate + N-Formimino-L-glutamate | cytosol | 2.1.2.5 | 908339_._3_._peg_._1366 | -